Transport [erm, lp] in Saccharomyces cerevisiae S288C
Subsystem of Model Exported from COBRA Toolbox (hongzhonglu/yeast_GEM_multi_omics_analysis), a genome-scale metabolic model of Saccharomyces cerevisiae S288C. It holds 78 reactions.

- laurate (s_2832) <=> laurate (s_2841) in the cytoplasm. laurate transport, ER membrane-lipid particle, no gene assigned.
- myristate (s_2835) <=> myristate (s_2844) in the cytoplasm. myristate transport, ER membrane-lipid particle, no gene assigned.
- lignoceric acid (s_2869) <=> lignoceric acid (s_2873) in the cytoplasm. lignoceric acid transport, ER membrane-lipid particle, no gene assigned.
- cerotic acid (s_2870) <=> cerotic acid (s_2875) in the cytoplasm. cerotic acid transport, ER membrane-lipid particle, no gene assigned.
- triglyceride (1-16:0, 2-16:1, 3-16:0) (s_3011) <=> triglyceride (1-16:0, 2-16:1, 3-16:0) (s_3044) in the cytoplasm. TAG (1-16:0, 2-16:1, 3-16:0) transport, ER membrane-lipid particle, no gene assigned.
- triglyceride (1-16:0, 2-16:1, 3-16:1) (s_3019) <=> triglyceride (1-16:0, 2-16:1, 3-16:1) (s_3059) in the cytoplasm. TAG (1-16:0, 2-16:1, 3-16:1) transport, ER membrane-lipid particle, no gene assigned.
- triglyceride (1-16:0, 2-16:1, 3-18:0) (s_3027) <=> triglyceride (1-16:0, 2-16:1, 3-18:0) (s_3067) in the cytoplasm. TAG (1-16:0, 2-16:1, 3-18:0) transport, ER membrane-lipid particle, no gene assigned.
- triglyceride (1-16:0, 2-16:1, 3-18:1) (s_3035) <=> triglyceride (1-16:0, 2-16:1, 3-18:1) (s_3075) in the cytoplasm. TAG (1-16:0, 2-16:1, 3-18:1) transport, ER membrane-lipid particle, no gene assigned.
- triglyceride (1-16:1, 2-16:1, 3-16:0) (s_3013) <=> triglyceride (1-16:1, 2-16:1, 3-16:0) (s_3048) in the cytoplasm. TAG (1-16:1, 2-16:1, 3-16:0) transport, ER membrane-lipid particle, no gene assigned.
- triglyceride (1-16:1, 2-16:1, 3-16:1) (s_3021) <=> triglyceride (1-16:1, 2-16:1, 3-16:1) (s_3061) in the cytoplasm. TAG (1-16:1, 2-16:1, 3-16:1) transport, ER membrane-lipid particle, no gene assigned.
- triglyceride (1-16:1, 2-16:1, 3-18:0) (s_3029) <=> triglyceride (1-16:1, 2-16:1, 3-18:0) (s_3069) in the cytoplasm. TAG (1-16:1, 2-16:1, 3-18:0) transport, ER membrane-lipid particle, no gene assigned.
- triglyceride (1-16:1, 2-16:1, 3-18:1) (s_3037) <=> triglyceride (1-16:1, 2-16:1, 3-18:1) (s_3077) in the cytoplasm. TAG (1-16:1, 2-16:1, 3-18:1) transport, ER membrane-lipid particle, no gene assigned.
- triglyceride (1-18:0, 2-16:1, 3-16:0) (s_3015) <=> triglyceride (1-18:0, 2-16:1, 3-16:0) (s_3052) in the cytoplasm. TAG (1-18:0, 2-16:1, 3-16:0) transport, ER membrane-lipid particle, no gene assigned.
- triglyceride (1-18:0, 2-16:1, 3-16:1) (s_3023) <=> triglyceride (1-18:0, 2-16:1, 3-16:1) (s_3063) in the cytoplasm. TAG (1-18:0, 2-16:1, 3-16:1) transport, ER membrane-lipid particle, no gene assigned.
- triglyceride (1-18:0, 2-16:1, 3-18:0) (s_3031) <=> triglyceride (1-18:0, 2-16:1, 3-18:0) (s_3071) in the cytoplasm. TAG (1-18:0, 2-16:1, 3-18:0) transport, ER membrane-lipid particle, no gene assigned.
- triglyceride (1-18:0, 2-16:1, 3-18:1) (s_3039) <=> triglyceride (1-18:0, 2-16:1, 3-18:1) (s_3079) in the cytoplasm. TAG (1-18:0, 2-16:1, 3-18:1) transport, ER membrane-lipid particle, no gene assigned.
- triglyceride (1-18:1, 2-16:1, 3-16:0) (s_3017) <=> triglyceride (1-18:1, 2-16:1, 3-16:0) (s_3056) in the cytoplasm. TAG (1-18:1, 2-16:1, 3-16:0) transport, ER membrane-lipid particle, no gene assigned.
- triglyceride (1-18:1, 2-16:1, 3-16:1) (s_3025) <=> triglyceride (1-18:1, 2-16:1, 3-16:1) (s_3065) in the cytoplasm. TAG (1-18:1, 2-16:1, 3-16:1) transport, ER membrane-lipid particle, no gene assigned.
- triglyceride (1-18:1, 2-16:1, 3-18:0) (s_3033) <=> triglyceride (1-18:1, 2-16:1, 3-18:0) (s_3073) in the cytoplasm. TAG (1-18:1, 2-16:1, 3-18:0) transport, ER membrane-lipid particle, no gene assigned.
- triglyceride (1-18:1, 2-16:1, 3-18:1) (s_3041) <=> triglyceride (1-18:1, 2-16:1, 3-18:1) (s_3081) in the cytoplasm. TAG (1-18:1, 2-16:1, 3-18:1) transport, ER membrane-lipid particle, no gene assigned.
- triglyceride (1-16:0, 2-18:1, 3-16:0) (s_3012) <=> triglyceride (1-16:0, 2-18:1, 3-16:0) (s_3046) in the cytoplasm. TAG (1-16:0, 2-18:1, 3-16:0) transport, ER membrane-lipid particle, no gene assigned.
- triglyceride (1-16:0, 2-18:1, 3-16:1) (s_3020) <=> triglyceride (1-16:0, 2-18:1, 3-16:1) (s_3060) in the cytoplasm. TAG (1-16:0, 2-18:1, 3-16:1) transport, ER membrane-lipid particle, no gene assigned.
- triglyceride (1-16:0, 2-18:1, 3-18:0) (s_3028) <=> triglyceride (1-16:0, 2-18:1, 3-18:0) (s_3068) in the cytoplasm. TAG (1-16:0, 2-18:1, 3-18:0) transport, ER membrane-lipid particle, no gene assigned.
- triglyceride (1-16:0, 2-18:1, 3-18:1) (s_3036) <=> triglyceride (1-16:0, 2-18:1, 3-18:1) (s_3076) in the cytoplasm. TAG (1-16:0, 2-18:1, 3-18:1) transport, ER membrane-lipid particle, no gene assigned.
- triglyceride (1-16:1, 2-18:1, 3-16:0) (s_3014) <=> triglyceride (1-16:1, 2-18:1, 3-16:0) (s_3050) in the cytoplasm. TAG (1-16:1, 2-18:1, 3-16:0) transport, ER membrane-lipid particle, no gene assigned.
- triglyceride (1-16:1, 2-18:1, 3-16:1) (s_3022) <=> triglyceride (1-16:1, 2-18:1, 3-16:1) (s_3062) in the cytoplasm. TAG (1-16:1, 2-18:1, 3-16:1) transport, ER membrane-lipid particle, no gene assigned.
- triglyceride (1-16:1, 2-18:1, 3-18:0) (s_3030) <=> triglyceride (1-16:1, 2-18:1, 3-18:0) (s_3070) in the cytoplasm. TAG (1-16:1, 2-18:1, 3-18:0) transport, ER membrane-lipid particle, no gene assigned.
- triglyceride (1-16:1, 2-18:1, 3-18:1) (s_3038) <=> triglyceride (1-16:1, 2-18:1, 3-18:1) (s_3078) in the cytoplasm. TAG (1-16:1, 2-18:1, 3-18:1) transport, ER membrane-lipid particle, no gene assigned.
- triglyceride (1-18:0, 2-18:1, 3-16:0) (s_3016) <=> triglyceride (1-18:0, 2-18:1, 3-16:0) (s_3054) in the cytoplasm. TAG (1-18:0, 2-18:1, 3-16:0) transport, ER membrane-lipid particle, no gene assigned.
- triglyceride (1-18:0, 2-18:1, 3-16:1) (s_3024) <=> triglyceride (1-18:0, 2-18:1, 3-16:1) (s_3064) in the cytoplasm. TAG (1-18:0, 2-18:1, 3-16:1) transport, ER membrane-lipid particle, no gene assigned.
- triglyceride (1-18:0, 2-18:1, 3-18:0) (s_3032) <=> triglyceride (1-18:0, 2-18:1, 3-18:0) (s_3072) in the cytoplasm. TAG (1-18:0, 2-18:1, 3-18:0) transport, ER membrane-lipid particle, no gene assigned.
- triglyceride (1-18:0, 2-18:1, 3-18:1) (s_3040) <=> triglyceride (1-18:0, 2-18:1, 3-18:1) (s_3080) in the cytoplasm. TAG (1-18:0, 2-18:1, 3-18:1) transport, ER membrane-lipid particle, no gene assigned.
- triglyceride (1-18:1, 2-18:1, 3-16:0) (s_3018) <=> triglyceride (1-18:1, 2-18:1, 3-16:0) (s_3058) in the cytoplasm. TAG (1-18:1, 2-18:1, 3-16:0) transport, ER membrane-lipid particle, no gene assigned.
- triglyceride (1-18:1, 2-18:1, 3-16:1) (s_3026) <=> triglyceride (1-18:1, 2-18:1, 3-16:1) (s_3066) in the cytoplasm. TAG (1-18:1, 2-18:1, 3-16:1) transport, ER membrane-lipid particle, no gene assigned.
- triglyceride (1-18:1, 2-18:1, 3-18:0) (s_3034) <=> triglyceride (1-18:1, 2-18:1, 3-18:0) (s_3074) in the cytoplasm. TAG (1-18:1, 2-18:1, 3-18:0) transport, ER membrane-lipid particle, no gene assigned.
- triglyceride (1-18:1, 2-18:1, 3-18:1) (s_3042) <=> triglyceride (1-18:1, 2-18:1, 3-18:1) (s_3082) in the cytoplasm. TAG (1-18:1, 2-18:1, 3-18:1) transport, ER membrane-lipid particle, no gene assigned.
- episterol (s_3432) <=> episterol (s_3660) in the cytoplasm. episterol transport, ER membrane-lipid particle, no gene assigned.
- fecosterol (s_3435) <=> fecosterol (s_0703) in the cytoplasm. fecosterol transport, ER membrane-lipid particle, no gene assigned.
- lanosterol (s_3438) <=> lanosterol (s_3665) in the cytoplasm. lanosterol transport, ER membrane-lipid particle, no gene assigned.
- zymosterol (s_3444) <=> zymosterol (s_1572) in the cytoplasm. zymosterol transport, ER membrane-lipid particle, no gene assigned.
- ergosteryl palmitoleate (s_3443) <=> ergosteryl palmitoleate (s_3656) in the cytoplasm. ergosteryl palmitoleate transport, ER membrane-lipid particle, no gene assigned.
- ergosteryl oleate (s_3442) <=> ergosteryl oleate (s_3658) in the cytoplasm. ergosteryl oleate transport, ER membrane-lipid particle, no gene assigned.
- episteryl palmitoleate (s_3434) <=> episteryl palmitoleate (s_3659) in the cytoplasm. episteryl palmitoleate transport, ER membrane-lipid particle, no gene assigned.
- episteryl oleate (s_3433) <=> episteryl oleate (s_3661) in the cytoplasm. episteryl oleate transport, ER membrane-lipid particle, no gene assigned.
- fecosteryl palmitoleate (s_3437) <=> fecosteryl palmitoleate (s_3662) in the cytoplasm. fecosteryl palmitoleate transport, ER membrane-lipid particle, no gene assigned.
- fecosteryl oleate (s_3436) <=> fecosteryl oleate (s_3663) in the cytoplasm. fecosteryl oleate transport, ER membrane-lipid particle, no gene assigned.
- lanosteryl palmitoleate (s_3440) <=> lanosteryl palmitoleate (s_3664) in the cytoplasm. lanosteryl palmitoleate transport, ER membrane-lipid particle, no gene assigned.
- lanosteryl oleate (s_3439) <=> lanosteryl oleate (s_3666) in the cytoplasm. lanosteryl oleate transport, ER membrane-lipid particle, no gene assigned.
- zymosteryl palmitoleate (s_3446) <=> zymosteryl palmitoleate (s_3667) in the cytoplasm. zymosteryl palmitoleate transport, ER membrane-lipid particle, no gene assigned.
- zymosteryl oleate (s_3445) <=> zymosteryl oleate (s_3668) in the cytoplasm. zymosteryl oleate transport, ER membrane-lipid particle, no gene assigned.
- phosphatidylcholine (1-16:0, 2-16:1) (s_3207) <=> phosphatidylcholine (1-16:0, 2-16:1) (s_3693) in the cytoplasm. phosphatidylcholine (1-16:0, 2-16:1) transport, ER membrane-lipid particle, no gene assigned.
- phosphatidylcholine (1-16:1, 2-16:1) (s_3208) <=> phosphatidylcholine (1-16:1, 2-16:1) (s_3695) in the cytoplasm. phosphatidylcholine (1-16:1, 2-16:1) transport, ER membrane-lipid particle, no gene assigned.
- phosphatidylcholine (1-18:0, 2-16:1) (s_3209) <=> phosphatidylcholine (1-18:0, 2-16:1) (s_3697) in the cytoplasm. phosphatidylcholine (1-18:0, 2-16:1) transport, ER membrane-lipid particle, no gene assigned.
- phosphatidylcholine (1-18:1, 2-16:1) (s_3210) <=> phosphatidylcholine (1-18:1, 2-16:1) (s_3699) in the cytoplasm. phosphatidylcholine (1-18:1, 2-16:1) transport, ER membrane-lipid particle, no gene assigned.
- phosphatidylcholine (1-16:0, 2-18:1) (s_3211) <=> phosphatidylcholine (1-16:0, 2-18:1) (s_3701) in the cytoplasm. phosphatidylcholine (1-16:0, 2-18:1) transport, ER membrane-lipid particle, no gene assigned.
- phosphatidylcholine (1-16:1, 2-18:1) (s_3212) <=> phosphatidylcholine (1-16:1, 2-18:1) (s_3702) in the cytoplasm. phosphatidylcholine (1-16:1, 2-18:1) transport, ER membrane-lipid particle, no gene assigned.
- phosphatidylcholine (1-18:0, 2-18:1) (s_3213) <=> phosphatidylcholine (1-18:0, 2-18:1) (s_3703) in the cytoplasm. phosphatidylcholine (1-18:0, 2-18:1) transport, ER membrane-lipid particle, no gene assigned.
- phosphatidylcholine (1-18:1, 2-18:1) (s_3214) <=> phosphatidylcholine (1-18:1, 2-18:1) (s_3704) in the cytoplasm. phosphatidylcholine (1-18:1, 2-18:1) transport, ER membrane-lipid particle, no gene assigned.
- phosphatidylethanolamine (1-16:0, 2-16:1) (s_3181) <=> phosphatidylethanolamine (1-16:0, 2-16:1) (s_3705) in the cytoplasm. phosphatidylethanolamine (1-16:0, 2-16:1) transport, ER membrane-lipid particle, no gene assigned.
- phosphatidylethanolamine (1-16:1, 2-16:1) (s_3185) <=> phosphatidylethanolamine (1-16:1, 2-16:1) (s_3706) in the cytoplasm. phosphatidylethanolamine (1-16:1, 2-16:1) transport, ER membrane-lipid particle, no gene assigned.
- phosphatidylethanolamine (1-18:0, 2-16:1) (s_3187) <=> phosphatidylethanolamine (1-18:0, 2-16:1) (s_3707) in the cytoplasm. phosphatidylethanolamine (1-18:0, 2-16:1) transport, ER membrane-lipid particle, no gene assigned.
- phosphatidylethanolamine (1-18:1, 2-16:1) (s_3189) <=> phosphatidylethanolamine (1-18:1, 2-16:1) (s_3708) in the cytoplasm. phosphatidylethanolamine (1-18:1, 2-16:1) transport, ER membrane-lipid particle, no gene assigned.
- phosphatidylethanolamine (1-16:0, 2-18:1) (s_3191) <=> phosphatidylethanolamine (1-16:0, 2-18:1) (s_3686) in the cytoplasm. phosphatidylethanolamine (1-16:0, 2-18:1) transport, ER membrane-lipid particle, no gene assigned.
- phosphatidylethanolamine (1-16:1, 2-18:1) (s_3193) <=> phosphatidylethanolamine (1-16:1, 2-18:1) (s_3688) in the cytoplasm. phosphatidylethanolamine (1-16:1, 2-18:1) transport, ER membrane-lipid particle, no gene assigned.
- phosphatidylethanolamine (1-18:0, 2-18:1) (s_3195) <=> phosphatidylethanolamine (1-18:0, 2-18:1) (s_3690) in the cytoplasm. phosphatidylethanolamine (1-18:0, 2-18:1) transport, ER membrane-lipid particle, no gene assigned.
- phosphatidylethanolamine (1-18:1, 2-18:1) (s_3197) <=> phosphatidylethanolamine (1-18:1, 2-18:1) (s_3692) in the cytoplasm. phosphatidylethanolamine (1-18:1, 2-18:1) transport, ER membrane-lipid particle, no gene assigned.
- 1-acylglycerophosphocholine (16:0) (s_3428) <=> 1-acylglycerophosphocholine (16:0) (s_3694) in the cytoplasm. 1-acylglycerophosphocholine (16:0) transport, ER membrane-lipid particle, no gene assigned.
- 1-acylglycerophosphocholine (16:1) (s_3429) <=> 1-acylglycerophosphocholine (16:1) (s_3696) in the cytoplasm. 1-acylglycerophosphocholine (16:1) transport, ER membrane-lipid particle, no gene assigned.
- 1-acylglycerophosphocholine (18:0) (s_3430) <=> 1-acylglycerophosphocholine (18:0) (s_3698) in the cytoplasm. 1-acylglycerophosphocholine (18:0) transport, ER membrane-lipid particle, no gene assigned.
- 1-acylglycerophosphocholine (18:1) (s_3431) <=> 1-acylglycerophosphocholine (18:1) (s_3700) in the cytoplasm. 1-acylglycerophosphocholine (18:1) transport, ER membrane-lipid particle, no gene assigned.
- 1-acylglycerophosphoethanolamine (16:0) (s_3424) <=> 1-acylglycerophosphoethanolamine (16:0) (s_3685) in the cytoplasm. 1-acylglycerophosphoethanolamine (16:0) transport, ER membrane-lipid particle, no gene assigned.
- 1-acylglycerophosphoethanolamine (16:1) (s_3425) <=> 1-acylglycerophosphoethanolamine (16:1) (s_3687) in the cytoplasm. 1-acylglycerophosphoethanolamine (16:1) transport, ER membrane-lipid particle, no gene assigned.
- 1-acylglycerophosphoethanolamine (18:0) (s_3426) <=> 1-acylglycerophosphoethanolamine (18:0) (s_3689) in the cytoplasm. 1-acylglycerophosphoethanolamine (18:0) transport, ER membrane-lipid particle, no gene assigned.
- 1-acylglycerophosphoethanolamine (18:1) (s_3427) <=> 1-acylglycerophosphoethanolamine (18:1) (s_3691) in the cytoplasm. 1-acylglycerophosphoethanolamine (18:1) transport, ER membrane-lipid particle, no gene assigned.
- phosphatidate (1-16:0, 2-18:1) (s_2962) <=> phosphatidate (1-16:0, 2-18:1) (s_2955) in the cytoplasm. phosphatidate (1-16:0, 2-18:1) transport, lipid particle-ER membrane, no gene assigned.
- phosphatidate (1-16:1, 2-18:1) (s_2963) <=> phosphatidate (1-16:1, 2-18:1) (s_2957) in the cytoplasm. phosphatidate (1-16:1, 2-18:1) transport, lipid particle-ER membrane, no gene assigned.
- phosphatidate (1-18:0, 2-18:1) (s_2964) <=> phosphatidate (1-18:0, 2-18:1) (s_2959) in the cytoplasm. phosphatidate (1-18:0, 2-18:1) transport, lipid particle-ER membrane, no gene assigned.
- phosphatidate (1-18:1, 2-18:1) (s_2965) <=> phosphatidate (1-18:1, 2-18:1) (s_2961) in the cytoplasm. phosphatidate (1-18:1, 2-18:1) transport, lipid particle-ER membrane, no gene assigned.